Vitamins and Cofactor Biosynthesis in an organism or community that the file does not name
Subsystem of SRR9222180.asm1 (Gibbons-Lab/2021_microbiome_course_data), a genome-scale metabolic model of an organism or community that the file does not name. It holds 5 reactions and 2 genes.
The model file names no subsystems; reactions are grouped by the subsystem or pathway that their identifiers have in BiGG, VMH, KEGG or MetaCyc, so a group may be only a fragment of its pathway.

1. Adenosylcobinamide-phosphate synthase, EC 6.3.1.10
   Adenosyl-cobyric acid + 1-Aminopropan-2-ol + ATP => Adenosyl cobinamide + ADP + H+ + Phosphate  (cytosol)

2. Hydroxymethylpyrimidine kinase (CTP)
   4-Amino-5-hydroxymethyl-2-methylpyrimidine + CTP => 4-Amino-2-methyl-5-phosphomethylpyrimidine + CDP + H+  (cytosol)
   Genes: k141_733_51

3. Hydroxymethylpyrimidine kinase (UTP)
   4-Amino-5-hydroxymethyl-2-methylpyrimidine + UTP => 4-Amino-2-methyl-5-phosphomethylpyrimidine + H+ + UDP  (cytosol)
   Genes: k141_733_51

4. Hydroxymethylpyrimidine kinase (GTP)
   4-Amino-5-hydroxymethyl-2-methylpyrimidine + GTP => 4-Amino-2-methyl-5-phosphomethylpyrimidine + GDP + H+  (cytosol)
   Genes: k141_733_51

5. Phosphopantothenate-cysteine ligase, EC 6.3.2.5
   D-4'-Phosphopantothenate + CTP + L-Cysteine => N-((R)-4-Phosphopantothenoyl)-L-cysteine + CDP + H+ + Phosphate  (cytosol)
   Genes: k141_23_3

Genes: k141_733_51, k141_23_3